kluy (LikeScience/finding-community-objective-functions): Reactions with no subsystem (part 4 of 4)
Organism: an organism or community that the file does not name
745 reactions and 591 genes.

reaction | equation | compartment | EC | gene rule | PMID
Rckl448: tryptophan synthase (trpB) | L-serine + indole <-> H2O + L-tryptophan | cytosol | - | BS101_07810 or BS101_07815 | -
Rckl525: pyridoxine biosynthesis protein | D-glyceraldehyde 3-phosphate + D-ribulose 5-phosphate + L-glutamine -> pyridoxal 5'-phosphate + L-glutamic acid + phosphate(3-) + 3 H2O + hydrogen | cytosol | - | BS101_13570 and BS101_13575 | -
Rckl599: cobalt-precorrin-5B (C1)-methyltransferase | S-adenosyl-L-methionine + Cobalt-precorrin 5B -> S-adenosyl-L-homocysteine + hydrogen + Cobalt-precorrin 6 | cytosol | - | BS101_04830 | -
Rckl587: hydroxymethylbilane synthase (hemC) | H2O + 4 porphobilinogen -> 4 ammonia + preuroporphyrinogen | cytosol | - | BS101_04800 or peg.986 | -
Rckl588: uroporphyrinogen-III synthase | preuroporphyrinogen -> uroporphyrinogen III + H2O | cytosol | - | BS101_04805 or peg.987 | -
Rckl590: uroporphyrinogen methyltransferase | 2 S-adenosyl-L-methionine + uroporphyrinogen III -> 2 S-adenosyl-L-homocysteine + Precorrin 2 + hydrogen | cytosol | - | BS101_04805 or peg.987 | -
Rckl605: S-Adenosyl-L-methionine:precorrin-4 C20-methyltransferase | Precorrin 2 + S-adenosyl-L-methionine -> precorrin 3A + S-adenosyl-L-homocysteine + hydrogen | cytosol | - | BS101_04845 | -
Rckl575: aminomethyltransferase (gcvT) | (6R)-5,10-methenyltetrahydrofolic acid + H2O -> 5-formyltetrahydrofolic acid + hydrogen | cytosol | - | BS101_10745 | -
Rckl577: 5-formyltetrahydrofolate cyclo-ligase (ADP-forming) | ATP + 5-formyltetrahydrofolic acid -> ADP + phosphate(3-) + (6R)-5,10-methenyltetrahydrofolic acid | cytosol | - | BS101_08945 or peg.1834 | -
Rckl581: 5-methyltetrahydrofolate--homocysteine methyltransferase | 10-formyltetrahydrofolic acid + L-Methionyl-tRNA -> hydrogen + (6S)-5,6,7,8-tetrahydrofolic acid + fMet-tRNA(fMet) | cytosol | - | BS101_08245 | -
Rckl566: 2-Amino-4-hydroxy-6-hydroxymethyl-7,8-dihydropteridine:4-|E2.5.1.15, folP; dihydropteroate synthase | 4-Aminobenzoate + 2-Amino-4-hydroxy-6-hydroxymethyl-7,8-dihydropteridine -> H2O + 7,8-dihydropteroic acid | cytosol | - | BS101_06125 | -
Rckl499: glycerol teichoic acid (n=45), unlinked, D-ala substituted | 45 D-alanine + 45 ATP + 45 CDP-glycerol + 45 H2O + UDP-N-acetyl-alpha-D-glucosamine + UDP-N-acetyl-D-mannosamine -> 45 AMP + 45 CMP + glycerol teichoic acid (n=45), unlinked, D-ala substituted + 45 diphosphate(4-) + UDP + UDP-N-acetylmuramoyl-L-alanyl-D-glutamyl-meso-2,6-diaminopimeloyl-D-alanyl-D-alanine + 91 hydrogen | cytosol | - | - | -
Rckl512: thiamine phosphate phosphatase | thiamine(1+) monophosphate + H2O -> thiamine + phosphate(3-) | cytosol | - | BS101_03245 or BS101_08275 | -
Rckl513: thiamine pyrophosphokinase | ATP + thiamine -> AMP + thiamine(1+) diphosphate + hydrogen | cytosol | - | BS101_08285 | -
Rckl514: thiamine pyrophosphokinase | ATP + thiamine(1+) diphosphate -> ADP + Thiamin triphosphate | cytosol | - | BS101_08285 | -
Rckl500: glycerol teichoic acid (n=45), unlinked, glucose substituted | 45 CDP-glycerol + H2O + UDP-N-acetyl-alpha-D-glucosamine + UDP-N-acetyl-D-mannosamine + 45 UDP-glucose -> 45 CMP + glycerol teichoic acid (n=45), unlinked, glucose substituted + 46 UDP + UDP-N-acetylmuramoyl-L-alanyl-D-glutamyl-meso-2,6-diaminopimeloyl-D-alanyl-D-alanine + 91 hydrogen | cytosol | - | - | -
Rckl486: UDP-N-acetylmuramate-alanine ligase (murC) | ATP + UDP-N-acetylmuramic acid + L-alanine -> ADP + phosphate(3-) + UDP-N-acetylmuramoyl-L-alanine + hydrogen | cytosol | - | BS101_01330 | -
Rckl651: geranylgeranyl diphosphate synthase, type II | farnesyl pyrophosphate + isopentenyl diphosphate -> diphosphate(4-) + Geranylgeranyl diphosphate | cytosol | - | BS101_07580 | -
Rckl653: heptaprenyl diphosphate synthase | farnesyl pyrophosphate + 4 isopentenyl diphosphate -> all-trans-Heptaprenyl diphosphate + 4 diphosphate(4-) | cytosol | - | BS101_07765 | -
Rckl449: chorismate mutase (pheB) | chorismic acid -> prephenic acid | cytosol | - | BS101_05155 and BS101_05545 | -
Rckl456: aromatic-amino-acid transaminase | L-aspartic acid + prephenic acid -> oxaloacetic acid + L-arogenic acid | cytosol | - | BS101_02870 or peg.581 | -
Rckl455: Chorismate pyruvate-lyase (amino-accepting)|E4.1.3.27A, trpE; anthranilate synthase component I | chorismic acid + ammonia -> anthranilic acid + pyruvic acid + H2O + hydrogen | cytosol | - | BS101_07785 or BS101_07790 | -
Rckl209: hypoxanthine phosphoribosyltransferase(hpt) | 9H-xanthine + 5-O-phosphono-alpha-D-ribofuranosyl diphosphate -> 5'-xanthylic acid + diphosphate(4-) | cytosol | - | BS101_01470 | -
Rckl203: GMP synthase (guaA) | ATP + H2O + L-glutamine + 5'-xanthylic acid -> 2 hydrogen + diphosphate(4-) + L-glutamic acid + AMP + GMP | cytosol | - | BS101_03005 or peg.649 | -
Rckl232: xanthosine-5'-phosphate:ammonia ligase (AMP-forming) | ATP + 5'-xanthylic acid + ammonia -> AMP + diphosphate(4-) + GMP + 2 hydrogen | cytosol | - | BS101_03005 or peg.649 | -
Rckl255: 5'-nucleotidase (XMP) | 5'-xanthylic acid + H2O -> xanthosine + phosphate(3-) | cytosol | - | BS101_06330 | -
Rckl493: undecaprenyl-diphosphatase (bacA) | undecaprenyl diphosphate + H2O -> di-trans,poly-cis-undecaprenyl phosphate + phosphate(3-) + hydrogen | cytosol | - | BS101_03270 or BS101_03275 or BS101_12910 or BS101_14760 or BS101_15225 or BS101_19060 | -
Rckl491: phospho-N-acetylmuramoyl-pentapeptide-transferase (mraY) | UDP-N-acetylmuramoyl-L-alanyl-D-glutamyl-meso-2,6-diaminopimeloyl-D-alanyl-D-alanine + di-trans,poly-cis-undecaprenyl phosphate -> UDP-N-acetylmuramoyl-L-alanyl-D-glutamyl-meso-2,6-diaminopimeloyl-D-alanyl-D-alanine + Undecaprenyl-diphospho-N-acetylmuramoyl-L-alanyl-D-glutamyl-meso-2,6-diaminopimeloyl-D-alanyl-D-alanine | cytosol | - | BS101_07360 | -
Rckl492: UDP-N-acetylglucosamine-N-acetylmuramyl-(pentapeptide) pyrophosphoryl-undecaprenol N-acetylglucosamine transferase (murG) | UDP-N-acetyl-alpha-D-glucosamine + Undecaprenyl-diphospho-N-acetylmuramoyl-L-alanyl-D-glutamyl-meso-2,6-diaminopimeloyl-D-alanyl-D-alanine -> hydrogen + UDP + undecaprenyldiphospho-N-acetyl-(N-acetylglucosaminyl)muramoyl-L-alanyl-D-gamma-glutamyl-meso-2,6-diaminopimeloyl-D-alanyl-D-alanine | cytosol | - | BS101_11490 | -
Rckl745: undecaprenyl-phosphate N-acetylglucosaminyl 1-phosphate transferase | UDP-N-acetyl-alpha-D-glucosamine + di-trans,poly-cis-undecaprenyl phosphate -> UDP-N-acetylmuramoyl-L-alanyl-D-glutamyl-meso-2,6-diaminopimeloyl-D-alanyl-D-alanine + undecaprenyl diphospho N-acetyl-glucosamine | cytosol | - | BS101_21035 | -
Rckl398: diaminopimelate epimerase (dapF) | 2,6-diaminopimelic acid <-> meso-2,6-diaminopimelic acid | cytosol | - | BS101_07445 | -
Rckl488: UDP-N-acetylmuramoyl-L-alanyl-D-glutamyl-meso-2,6-diaminopimelate synthetase (murE) | ATP + UDP-N-acetylmuramoyl-L-alanyl-D-glutamic acid + meso-2,6-diaminopimelic acid -> ADP + phosphate(3-) + UDP-N-acetylmuramoyl-L-alanyl-D-gamma-glutamyl-meso-2,6-diaminoheptanedioic acid + hydrogen | cytosol | - | BS101_07350 | -
Rckl365: cystathionine gamma-synthase (metB) | thiosulfate(1-) + O-acetyl-L-homoserine + thioredoxin dithiol -> acetate + sulfurous acid + L-homocysteine + thioredoxin disulfide + hydrogen | cytosol | - | BS101_09940 | -
Rckl660: acetyl-CoA carboxylase | ATP + acetyl-CoA + hydrogencarbonate -> ADP + phosphate(3-) + malonyl-CoA + hydrogen | cytosol | - | (BS101_01175 and BS101_01155 and BS101_01165 and BS101_01170) or BS101_03500 | -
Rckl727: Maltose O-acetyltransferase | acetyl-CoA + maltose -> CoA + Acetyl-maltose | cytosol | - | BS101_16360 | -
Rckl420: proline racemase | L-proline <-> D-proline | cytosol | - | BS101_12615 or peg.2589 | -
Rckl421: D-proline reductase | 5-aminopentanoate + (R)-lipoate <-> dihydrolipoate + D-proline | cytosol | - | BS101_12630 | -
Rckl439: shikimate kinase (aroK, aroL) | ATP + shikimic acid -> ADP + 3-phosphoshikimic acid + hydrogen | cytosol | - | BS101_05165 | -
Rckl395: 2,3,4,5-tetrahydropyridine-2-carboxylate N-succinyltransferase (dapD) | H2O + succinyl-CoA + (S)-2,3,4,5-tetrahydrodipicolinic acid -> CoA + N-Succinyl-2-amino-6-oxopimelate | cytosol | - | BS101_17760 | -
Rckl423: spermidine synthase (speE) | S-Adenosylmethioninamine + putrescine -> 5'-Methylthioadenosine + spermidine + hydrogen | cytosol | - | BS101_17490 | -
Rckl355: cystathionine gamma-synthase ( metB) | O-succinyl-L-homoserine + H2O -> 2-oxobutanoic acid + succinic acid + ammonia + hydrogen | cytosol | - | BS101_09940 | -
Rckl641: cysteine desulfurase | a unsulfurated + L-cysteine <-> a sulfurated + L-alanine | cytosol | - | BS101_05340 or BS101_05415 or BS101_06800 or BS101_07970 or BS101_04620 | -
Rckl286: uridine kinase | dATP + uridine -> UDP-N-acetylmuramoyl-L-alanyl-D-glutamyl-meso-2,6-diaminopimeloyl-D-alanyl-D-alanine + dADP + hydrogen | cytosol | - | BS101_20620 | -
Rckl259: 5'-nucleotidase (dAMP) | H2O + dAMP -> phosphate(3-) + 2'-deoxyadenosine | cytosol | - | BS101_06330 | -
Rckl299: ribonucleoside-triphosphate reductase | thioredoxin dithiol + GTP -> 2'-Deoxyguanosine 5'-triphosphate + thioredoxin disulfide + H2O | cytosol | - | BS101_21295 | -
Rckl229: dGTPase(dgt) | H2O + 2'-Deoxyguanosine 5'-triphosphate -> triphosphate(5-) + 2'-deoxyguanosine | cytosol | - | BS101_06030 | -
Rckl283: uridine kinase | 2'-Deoxyguanosine 5'-triphosphate + cytidine -> CMP + dGDP + hydrogen | cytosol | - | BS101_20620 | -
Rckl218: nucleoside-diphosphate kinase (ndk) | ATP + dGDP -> ADP + 2'-Deoxyguanosine 5'-triphosphate | cytosol | - | BS101_09905 | -
Rckl288: uridine kinase | 2'-Deoxyguanosine 5'-triphosphate + uridine -> UDP-N-acetylmuramoyl-L-alanyl-D-glutamyl-meso-2,6-diaminopimeloyl-D-alanyl-D-alanine + dGDP + hydrogen | cytosol | - | BS101_20620 | -
Rckl221: guanylate kinase(gmk) | ADP + dGDP <-> ATP + dGMP | cytosol | - | BS101_08220 or BS101_15895 | -
Rckl257: 5'-nucleotidase (dGMP) | H2O + dGMP -> phosphate(3-) + 2'-deoxyguanosine | cytosol | - | BS101_06330 | -
Rckl300: ribonucleoside-triphosphate reductase | thioredoxin dithiol + ATP -> dATP + thioredoxin disulfide + H2O | cytosol | - | BS101_21295 | -
Rckl301: ribonucleoside-triphosphate reductase | thioredoxin dithiol + UTP -> dUTP + thioredoxin disulfide + H2O | cytosol | - | BS101_21295 | -
Rckl309: dUTP pyrophosphatase | H2O + dUTP -> hydrogen + diphosphate(4-) + dUMP | cytosol | - | BS101_07145 | -
Rckl350: cysteine synthase A (cysK) or O-acetylhomoserine (thiol)-lyase (metY) | O-acetyl-L-serine + thiosulfate(1-) + thioredoxin dithiol -> L-cysteine + sulfurous acid + thioredoxin disulfide + acetate + hydrogen | cytosol | - | BS101_03440 or BS101_19340 | -
Rckl351: cystathionine beta-lyase (metC) | H2O + L-cysteine -> ammonia + pyruvic acid + hydrogen sulfide | cytosol | - | BS101_06360 or BS101_06510 | -
Rckl545: phosphopantothenate-cysteine ligase | CTP + L-cysteine + (R)-4'-phosphopantothenic acid -> hydrogen + diphosphate(4-) + CMP + N-[(R)-4-phosphopantothenoyl]-L-cysteine | cytosol | - | BS101_08230 or peg.1686 | -
Rckl554: phosphopantothenoylcysteine decarboxylase / phosphopantothenate--cysteine ligase | ATP + L-cysteine + (R)-4'-phosphopantothenic acid -> diphosphate(4-) + AMP + N-[(R)-4-phosphopantothenoyl]-L-cysteine + hydrogen | cytosol | - | BS101_08230 | -
Rckl020: fumarate hydratase (fumC) | H2O + fumaric acid <-> (S)-malic acid | cytosol | - | BS101_01930 and BS101_01935 | -
Rckl198: adenylosuccinate lyase (purB) | (2S)-2-[5-amino-1-(5-phospho-beta-D-ribosyl)imidazole-4-carboxamido]succinic acid <-> fumaric acid + 1-(5'-Phosphoribosyl)-5-amino-4-imidazolecarboxamide | cytosol | - | BS101_08655 | -
Rckl289: uridine kinase | uridine + dTTP -> UDP-N-acetylmuramoyl-L-alanyl-D-glutamyl-meso-2,6-diaminopimeloyl-D-alanyl-D-alanine + dTDP + hydrogen | cytosol | - | BS101_20620 | -
Rckl285: uridine kinase | dCTP + cytidine -> CMP + dCDP + hydrogen | cytosol | - | BS101_20620 | -
Rckl250: nucleoside-diphosphate kinase (ndk) | ATP + dCDP -> ADP + dCTP | cytosol | - | BS101_09905 | -
Rckl290: uridine kinase | uridine + dCTP -> UDP-N-acetylmuramoyl-L-alanyl-D-glutamyl-meso-2,6-diaminopimeloyl-D-alanyl-D-alanine + dCDP + hydrogen | cytosol | - | BS101_20620 | -
Rckl281: uridine kinase | UTP + cytidine -> UDP + CMP + hydrogen | cytosol | - | BS101_20620 | -
Rckl287: uridine kinase | UTP + uridine -> UDP + UDP-N-acetylmuramoyl-L-alanyl-D-glutamyl-meso-2,6-diaminopimeloyl-D-alanyl-D-alanine + hydrogen | cytosol | - | BS101_20620 | -
Rckl306: CTP synthase | H2O + ATP + L-glutamine + UTP -> 2 hydrogen + L-glutamic acid + ADP + phosphate(3-) + CTP | cytosol | - | BS101_21110 | -
Rckl271: uridine kinase | GTP + uridine -> GDP + UDP-N-acetylmuramoyl-L-alanyl-D-glutamyl-meso-2,6-diaminopimeloyl-D-alanyl-D-alanine + hydrogen | cytosol | - | BS101_20620 | -
Rckl272: uridine kinase | ITP + uridine -> IDP + UDP-N-acetylmuramoyl-L-alanyl-D-glutamyl-meso-2,6-diaminopimeloyl-D-alanyl-D-alanine + hydrogen | cytosol | - | BS101_20620 | -
Rckl219: nucleoside-diphosphate kinase (ndk) | ATP + IDP -> ADP + ITP | cytosol | - | BS101_09905 | -
Rckl228: adenylate kinase | AMP + ITP <-> ADP + IDP | cytosol | - | BS101_01840 | -
Rckl275: ITP:cytidine 5'-phosphotransferase | ITP + cytidine -> CMP + IDP + hydrogen | cytosol | - | BS101_20620 | -
Rckl296: uridine kinase | ATP + uridine -> ADP + UDP-N-acetylmuramoyl-L-alanyl-D-glutamyl-meso-2,6-diaminopimeloyl-D-alanyl-D-alanine + hydrogen | cytosol | - | BS101_20620 | -
Rckl302: uridine hydrolase | H2O + uridine -> D-ribofuranose + uracil | cytosol | - | - | -
Rckl273: uridine kinase | ATP + cytidine -> ADP + CMP + hydrogen | cytosol | - | BS101_20620 | -
Rckl274: GTP:cytidine 5'-phosphotransferase | GTP + cytidine -> GDP + CMP + hydrogen | cytosol | - | BS101_20620 | -
Rckl472: methionyl-tRNA synthetase | ATP + L-methionine + tRNA(Met) -> AMP + L-Methionyl-tRNA + diphosphate(4-) | cytosol | - | BS101_21345 | -
Rckl465: Phosphomethylpyrimidine synthase | 5-amino-1-(5-phospho-D-ribosyl)imidazole + S-adenosyl-L-methionine -> 4-Amino-2-methyl-5-phosphomethylpyrimidine + 5'-deoxyadenosine + L-methionine + formate + CO + 3 hydrogen | cytosol | - | BS101_10750 | -
Rckl509: hydroxymethylpyrimidine/phosphomethylpyrimidine kinase (thiD) | ATP + 4-Amino-2-methyl-5-phosphomethylpyrimidine -> ADP + 4-amino-2-methyl-5-diphosphonatomethylpyrimidine(3-) | cytosol | - | BS101_16130 | -
Rckl556: adenosylmethionine-8-amino-7-oxononanoate transaminase | 8-Amino-7-oxononanoate + S-adenosyl-L-methionine <-> S-Adenosyl-4-methylthio-2-oxobutanoate + 7,8-Diaminononanoate | cytosol | - | BS101_06020 | -
Rckl557: dethiobiotin synthetase | ATP + 7,8-Diaminononanoate + CO2 -> ADP + phosphate(3-) + Dethiobiotin + 3 hydrogen | cytosol | - | BS101_06015 | -
Rckl558: biotin synthetase | Dethiobiotin + polysulfur + S-adenosyl-L-methionine -> biotin + hydrogen + L-methionine + 5'-deoxyadenosine | cytosol | - | BS101_04205 or BS101_10535 | -
Rckl507: thiamine biosynthesis protein ThiC | H2O + 5-amino-1-(5-phospho-D-ribosyl)imidazole -> 0.5 dioxygen + phosphate(3-) + hydrogen + Glycolaldehyde + 4-Amino-5-hydroxymethyl-2-methylpyrimidine | cytosol | - | BS101_10750 | -
Rckl508: hydroxymethylpyrimidine/phosphomethylpyrimidine kinase (thiD) | ATP + 4-Amino-5-hydroxymethyl-2-methylpyrimidine -> ADP + 4-Amino-2-methyl-5-phosphomethylpyrimidine + hydrogen | cytosol | - | BS101_16130 | -
Rckl317: L-aspartate oxidase (nadB) | H2O + dioxygen + L-aspartic acid -> oxaloacetic acid + ammonia + hydrogen peroxide | cytosol | - | BS101_04990 | -
Rckl333: sarcosine oxidase | H2O + dioxygen + sarcosine -> formaldehyde + glycine + hydrogen peroxide | cytosol | - | BS101_20605 and (BS101_04945 or BS101_04955) | -
Rckl536: L-aspartate oxidase | dioxygen + L-aspartic acid -> hydrogen peroxide + hydrogen + Iminoaspartate | cytosol | - | BS101_04990 | -
Rckl116: acylphosphatase (acyP) | Acetyl phosphate + H2O -> acetate + phosphate(3-) + hydrogen | cytosol | - | - | -
Rckl432: histidinol-phosphatase | L-histidinol phosphate + H2O -> L-histidinol + phosphate(3-) | cytosol | - | BS101_07945 | -
Rckl397: N-Succinyl-LL-2,6-diaminoheptanedioate amidohydrolase (dapE) | H2O + N-succinyl-LL-2,6-diaminopimelic acid -> 2,6-diaminopimelic acid + succinic acid | cytosol | - | - | -
Rckl236: carbamoyl-phosphate synthase | 2 ATP + hydrogencarbonate + H2O + L-glutamine -> 2 ADP + phosphate(3-) + 2 hydrogen + L-glutamic acid + carbamoyl phosphate | cytosol | - | (BS101_04425 or BS101_13260) and (BS101_04420 or BS101_13265) | -
Rckl237: aspartate carbamoyltransferase (pyrB) | carbamoyl phosphate + L-aspartic acid -> phosphate(3-) + N-carbamoyl-L-aspartic acid + hydrogen | cytosol | - | BS101_18830 and BS101_18825 | -
Rckl429: glutamine amidotransferase (hisH) and cyclase (hisF) | L-glutamine + 5-[(5-phospho-1-deoxy-D-ribulos-1-ylimino)methylamino]-1-(5-phospho-D-ribosyl)imidazole-4-carboxamide -> L-glutamic acid + hydrogen + D-erythro-1-(Imidazol-4-yl)glycerol 3-phosphate + 1-(5'-Phosphoribosyl)-5-amino-4-imidazolecarboxamide | cytosol | - | (BS101_07910 or BS101_10235) and (BS101_07920 or BS101_10230) | -
Rckl430: imidazoleglycerol-phosphate dehydratase (hisB) | D-erythro-1-(Imidazol-4-yl)glycerol 3-phosphate -> 3-(imidazol-4-yl)-2-oxopropyl dihydrogen phosphate + H2O | cytosol | - | BS101_07905 | -
Rckl001: phosphoglucomutase (pgm) | alpha-D-glucose 6-phosphate <-> D-glucopyranose 1-phosphate | cytosol | - | BS101_05200 or BS101_17605 | -
Rckl109: oligo-1,6-glucosidase | formyl-CoA + H2O -> formate + CoA + hydrogen | cytosol | - | BS101_09750 | -
Rckl127: enoyl-CoA hydratase | L-3-hydroxybutyryl-CoA -> vinylacetyl-CoA + H2O | cytosol | - | BS101_02945 or BS101_14215 | -
Rckl207: adenylosuccinate synthase (purA) | L-aspartic acid + IMP + GTP -> 2 hydrogen + phosphate(3-) + GDP + N(6)-(1,2-dicarboxyethyl)-AMP | cytosol | - | BS101_01045 | -
Rckl208: adenylosuccinate lyase (purB) | N(6)-(1,2-dicarboxyethyl)-AMP -> fumaric acid + AMP | cytosol | - | BS101_08655 | -
Rckl266: 5'-nucleotidase (IMP) | H2O + IMP -> phosphate(3-) + inosine | cytosol | - | BS101_06330 | -
Rckl045: UDP-N-acetylglucosamine 2-epimerase (wecB) | H2O + UDP-N-acetyl-alpha-D-glucosamine -> UDP + N-acetyl-D-mannosamine + hydrogen | cytosol | - | BS101_21030 | -
Rckl046: UDP-N-acetylglucosamine 2-epimerase (wecB) | UDP-N-acetyl-alpha-D-glucosamine -> UDP-N-acetyl-D-mannosamine | cytosol | - | BS101_21030 | -
Rckl162: UDP-N-acetyl-D-glucosamine 4-epimerase | UDP-N-acetyl-alpha-D-glucosamine <-> UDP-N-acetyl-D-galactosamine | cytosol | - | BS101_00450 or BS101_08590 | -
Rckl501: minor teichoic acid synthesis (n=30) | 30 H2O + 30 UDP-N-acetyl-D-galactosamine + 30 UDP-glucose -> minor teichoic acid (acetylgalactosamine glucose phosphate, n=30) + 30 UDP + 30 UDP-N-acetylmuramoyl-L-alanyl-D-glutamyl-meso-2,6-diaminopimeloyl-D-alanyl-D-alanine + 60 hydrogen | cytosol | - | - | -
Rckl042: UDP-glucose 4-epimerase (galE) | UDP-glucose <-> UDP-D-galactose | cytosol | - | BS101_09495 or BS101_16950 | -
Rckl744: UDP-galactopyranose mutase (UGM) | UDP-D-galactose <-> UDP-D-galactofuranose | cytosol | - | BS101_20775 | -
Rckl035: glycogen synthase (ADPGlc) | ADP alpha-D-glucoside -> ADP + hydrogen + glycogen | cytosol | - | BS101_19760 | -
Rckl040: alpha-glucosidase (malZ) | sucrose + H2O -> D-fructose + D-glucopyranose | cytosol | - | BS101_09750 | -
Rckl003: glucokinase (glk) | ATP + D-glucopyranose -> ADP + alpha-D-glucose 6-phosphate + hydrogen | cytosol | - | BS101_09745 | -
Rckl041: alpha-glucosidase (malZ) | H2O + maltose -> 2 D-glucopyranose | cytosol | - | BS101_09750 | -
Rckl123: propanediol dehydratase | (S)-propane-1,2-diol -> 1-propanal + H2O | cytosol | - | BS101_05470 and BS101_05475 | -
Rckl135: crotonate degradation | 2 crotonate + 2 H2O -> 2 acetate + Butanoic acid + hydrogen | cytosol | - | - | -
Rckl157: Guanidinobutyrase | 4-guanidinobutanoate + H2O -> gamma-aminobutyric acid + urea | cytosol | - | BS101_13535 | -
Rckl163: phosphoglycolate phosphatase | 2-phosphoglycolic acid + H2O -> phosphate(3-) + glycolic acid | cytosol | - | BS101_10820 or BS101_16255 | -
Rckl177: nitrilase | hydrogen cyanide + 2 H2O -> formate + ammonia | cytosol | - | BS101_11035 | -
Rckl179: sulfate adenyltransferase | H2O + ATP + GTP + sulfate -> phosphate(3-) + diphosphate(4-) + GDP + 5'-adenylyl sulfate | cytosol | - | BS101_10845 or BS101_10850 | -
Rckl188: ADPribose diphosphatase (nudF) | ADP-D-ribose + H2O -> AMP + 2 hydrogen + D-ribose 5-phosphate | cytosol | - | BS101_07620 or BS101_16090 | -
Rckl026: ribose 5-phosphate isomerase A (rpiA) | D-ribose 5-phosphate <-> D-ribulose 5-phosphate | cytosol | - | BS101_21050 | -
Rckl025: ribulose-phosphate 3-epimerase (rpe) | D-ribulose 5-phosphate <-> D-xylulose 5-phosphate | cytosol | - | BS101_08280 | -
Rckl519: 3,4-dihydroxy 2-butanone 4-phosphate synthase (ribBA) | D-ribulose 5-phosphate -> 3,4-dihydroxy-2-butanone 4-phosphate + formate + hydrogen | cytosol | - | BS101_11595 | -
Rckl215: adenylate kinase (adk) | ATP + AMP <-> 2 ADP | cytosol | - | BS101_01840 | -
Rckl225: nucleoside-diphosphate kinase (ndk) | ATP + GDP -> ADP + GTP | cytosol | - | BS101_09905 | -
Rckl226: GTP pyrophosphokinase (relA) | ATP + GTP -> AMP + guanosine 3'-diphosphate 5'-triphosphate | cytosol | - | BS101_17335 or BS101_20670 | -
Rckl227: adenylate kinase | AMP + GTP <-> ADP + GDP | cytosol | - | BS101_01840 | -
Rckl233: nucleoside-diphosphate kinase | ATP + 2'-deoxyinosine-5'-diphosphate -> ADP + 2'-deoxyinosine-5'-triphosphate | cytosol | - | BS101_09905 | -
Rckl234: XTP/dITP diphosphohydrolase | H2O + 2'-deoxyinosine-5'-triphosphate -> diphosphate(4-) + 2'-deoxy-5'-inosinic acid + hydrogen | cytosol | - | BS101_19630 | -
Rckl262: 5'-nucleotidase (dIMP) | H2O + 2'-deoxy-5'-inosinic acid -> phosphate(3-) + 2'-deoxyinosine | cytosol | - | BS101_06330 | -
Rckl235: XTP/dITP diphosphohydrolase | XTP + H2O -> 5'-xanthylic acid + diphosphate(4-) + hydrogen | cytosol | - | BS101_19630 | -
Rckl258: 5'-nucleotidase (AMP) | AMP + H2O -> phosphate(3-) + adenosine | cytosol | - | BS101_06330 | -
Rckl261: 5'-nucleotidase (CMP) | H2O + CMP -> phosphate(3-) + cytidine | cytosol | - | BS101_06330 | -
Rckl265: 5'-nucleotidase (dCMP) | dCMP + H2O -> 2'-deoxycytidine + phosphate(3-) | cytosol | - | BS101_06330 | -
Rckl297: Carbamate kinase | ammonia + CO2 + ATP -> carbamoyl phosphate + ADP + 2 hydrogen | cytosol | - | - | -
Rckl305: Adenylate cyclase | ATP -> 3',5'-cyclic AMP + diphosphate(4-) | cytosol | - | BS101_20640 | -
Rckl307: cytidylate kinase (cmk) | ATP + CMP -> ADP + CDP | cytosol | - | BS101_09590 | -
Rckl249: nucleoside-diphosphate kinase (ndk) | ATP + CDP -> ADP + CTP | cytosol | - | BS101_09905 | -
Rckl308: cytidylate kinase (cmk) | ATP + dCMP -> ADP + dCDP | cytosol | - | BS101_09590 | -
Rckl328: phosphoserine phosphatase (serB) | O-phospho-L-serine + H2O -> L-serine + phosphate(3-) | cytosol | - | BS101_01570 | -
Rckl329: L-serine dehydratase (sdaA) or threonine dehydratase (ilvA, tdcB) | L-serine -> ammonia + pyruvic acid | cytosol | - | BS101_04640 or BS101_04645 | -
Rckl338: L-Serine hydro-lyase | L-serine -> 2-Aminoacrylate + H2O | cytosol | - | BS101_04640 or BS101_04645 | -
Rckl352: D-cysteine sulfide-lyase (deaminating; pyruvate-forming) | D-Cysteine + H2O -> hydrogen sulfide + ammonia + pyruvic acid | cytosol | - | BS101_03315 | -
Rckl383: 3-isopropylmalate/(R)-2-methylmalate dehydratase | (R)-2-Methylmalate -> 2-Methylmaleate + H2O | cytosol | - | BS101_11555 and BS101_11560 | -
Rckl384: 3-isopropylmalate/(R)-2-methylmalate dehydratase | 2-Methylmaleate + H2O -> D-erythro-3-Methylmalate | cytosol | - | BS101_11555 and BS101_11560 | -
Rckl386: enoyl-CoA hydratase | H2O + 2-Methylbut-2-enoyl-CoA <-> (2S,3S)-3-Hydroxy-2-methylbutanoyl-CoA | cytosol | - | BS101_02945 or BS101_14215 | -
Rckl388: enoyl-CoA hydratase | H2O + 2-Methylprop-2-enoyl-CoA <-> (S)-3-Hydroxyisobutyryl-CoA | cytosol | - | BS101_02945 or BS101_14215 | -
Rckl389: 3-hydroxyisobutyryl-CoA hydrolase | H2O + (S)-3-Hydroxyisobutyryl-CoA -> 3-Hydroxy-2-methylpropanoate + CoA + hydrogen | cytosol | - | - | -
Rckl426: phosphoribosyl-ATP pyrophosphohydrolase (hisIE) | H2O + 1-(5-phospho-D-ribosyl)-ATP -> diphosphate(4-) + 1-(5-phosphoribosyl)-5'-AMP + hydrogen | cytosol | - | BS101_07930 or peg.1623 | -
Rckl427: phosphoribosyl-AMP cyclohydrolase (hisIE) | H2O + 1-(5-phosphoribosyl)-5'-AMP -> 1-(5-phospho-D-ribosyl)-5-[(5-phospho-D-ribosylamino)methylideneamino]imidazole-4-carboxamide | cytosol | - | BS101_07925 | -
Rckl428: phosphoribosylformimino-5-aminoimidazole carboxamide ribotide isomerase (hisA) | 1-(5-phospho-D-ribosyl)-5-[(5-phospho-D-ribosylamino)methylideneamino]imidazole-4-carboxamide -> 5-[(5-phospho-1-deoxy-D-ribulos-1-ylimino)methylamino]-1-(5-phospho-D-ribosyl)imidazole-4-carboxamide | cytosol | - | BS101_07915 | -
Rckl483: L-cysteinylglycine dipeptidase | H2O + L-cysteinylglycine -> glycine + L-cysteine | cytosol | - | BS101_04600 | -
Rckl496: undecaprenol kinase | ditrans,polycis-undecaprenol + ATP -> di-trans,poly-cis-undecaprenyl phosphate + ADP + hydrogen | cytosol | - | BS101_05825 | -
Rckl510: hydroxyethylthiazole kinase (thiM) | ATP + 5-(2-Hydroxyethyl)-4-methylthiazole -> ADP + 4-methyl-5-(2-phosphonooxyethyl)thiazole + hydrogen | cytosol | - | BS101_16125 | -
Rckl515: Riboflavin biosynthesis protein ribBA | GTP + 3 H2O -> formate + 2,5-diamino-4-hydroxy-6-(5-phosphoribosylamino)pyrimidine + diphosphate(4-) + 2 hydrogen | cytosol | - | BS101_11595 | -
Rckl555: pantetheine kinase | ATP + pantetheine -> ADP + hydrogen + pantetheine 4'-phosphate | cytosol | - | BS101_01485 | -
Rckl629: 2-succinyl-6-hydroxy-2,4-cyclohexadiene-1-carboxylate synthase | 2-Succinyl-5-enolpyruvyl-6-hydroxy-3-cyclohexene-1-carboxylate -> (1R,6R)-6-Hydroxy-2-succinylcyclohexa-2,4-diene-1-carboxylate + pyruvic acid | cytosol | - | BS101_11060 | -
Rckl685: Long-chain acyl-CoA synthetase | ATP + CoA + myristate(n-C14:0) -> AMP + diphosphate(4-) + tetradecanoyl-CoA(C14:0 CoA) | cytosol | - | BS101_16615 | -
Rckl686: Long-chain acyl-CoA synthetase | ATP + CoA + palmitate(C16:0) -> AMP + diphosphate(4-) + palmitoyl-CoA(n-C16:0 CoA) | cytosol | - | BS101_16615 | -
Rckl687: Long-chain acyl-CoA synthetase | ATP + CoA + palmitoleic acid(C16:1) -> AMP + diphosphate(4-) + hexadecenoyl-CoA | cytosol | - | BS101_16615 | -
Rckl688: Long-chain acyl-CoA synthetase | ATP + CoA + octadecanoate (C18:0) -> AMP + diphosphate(4-) + Stearoyl-CoA | cytosol | - | BS101_16615 | -
Rckl689: Long-chain acyl-CoA synthetase | ATP + CoA + oleic acid(C18:1) -> AMP + diphosphate(4-) + oleoyl-CoA | cytosol | - | BS101_16615 | -
Rckl690: Long-chain acyl-CoA synthetase | ATP + CoA + fatty acid(C13:0) -> AMP + diphosphate(4-) + C13:0 CoA | cytosol | - | BS101_16615 | -
Rckl691: Long-chain acyl-CoA synthetase | ATP + CoA + fatty acid(iso-C17:0) -> AMP + diphosphate(4-) + heptadecanoyl-CoA(anteiso-C17:0 CoA) | cytosol | - | BS101_16615 | -
Rckl692: Long-chain acyl-CoA synthetase | ATP + CoA + heptadecenoic acid(C17:1) -> AMP + diphosphate(4-) + C17:1 CoA | cytosol | - | BS101_16615 | -
Rckl720: acyl-carrier protein synthase | apo-[acyl-carrier protein] + CoA + H2O -> holo-[acyl-carrier protein] + adenosine 3',5'-bismonophosphate + 2 hydrogen | cytosol | - | BS101_20560 | -
Rckl292: adenosine 3',5'-bisphosphate 3'-phosphohydrolase | H2O + adenosine 3',5'-bismonophosphate -> phosphate(3-) + AMP | cytosol | - | BS101_20620 | -
Rckl723: catalase | 2 hydrogen peroxide -> dioxygen + 2 H2O | cytosol | - | - | -
Rckl724: superoxide dismutase | 2 superoxide + 2 hydrogen -> hydrogen peroxide + dioxygen | extracellular | - | BS101_15530 or BS101_19430 or BS101_16045 | -
Rckl725: ATP maintenance | ATP + H2O -> ADP + hydrogen + phosphate(3-) | cytosol | - | - | -
Rckl733: N-acetylmuramoyl-L-alanine amidase sle1 | N-acetylmuramoyl-L-alaninate + H2O -> N-acetylmuramate + L-alanine | cytosol | - | BS101_02635 or BS101_09130 or BS101_14845 or BS101_18955 or BS101_01915 | -
Rckl734: N-acetylmuramoyl-L-alanine amidase sle1 | N-acetylmuramoyl-L-alaninate + H2O -> N-acetylmuramate + L-alanine | extracellular | - | BS101_06865 or BS101_10545 or BS101_18270 | -
Rckl739: Choline trimethylamine-lyase (Choline TMA-lyase) | choline -> trimethylamine + acetaldehyde | cytosol | - | BS101_16460 or BS101_16535 | -
Rckl851: iron (III) dicitrate transport via ABC system | H2O [cytosol] + ATP [cytosol] + 2 citric acid [extracellular] + iron(3+) [extracellular] -> ADP [cytosol] + phosphate(3-) [cytosol] + hydrogen [cytosol] + 2 citric acid [cytosol] + iron(3+) [cytosol] | several | - | BS101_14125 and BS101_14130 and BS101_14135 | -
Rckl151: UDP-glucuronate 4-epimerase | UDP-glucuronate <-> UDP-D-galacturonate | cytosol | - | BS101_16885 | -
Rckl175: nitrogenase | 16 ATP + 16 H2O + nitrogen + 8 Reduced ferredoxin -> 16 ADP + HYDROGEN + 6 hydrogen + 2 ammonia + 8 Oxidized ferredoxin + 16 phosphate(3-) | cytosol | - | (BS101_02260 or BS101_03455 or BS101_05385 or BS101_06530 or BS101_06570 or BS101_06575 or BS101_10620 or BS101_17065) and (BS101_02270 or BS101_03460 or BS101_05390 or BS101_06535 or BS101_06580 or BS101_06595 or BS101_10610 or BS101_17060) and (BS101_06525 or BS101_06585 or BS101_10625 or BS101_10965 or BS101_17080) and (BS101_02265 or BS101_10615) | -
Rckl196: 5-(carboxyamino)imidazole ribonucleotide mutase (purE) | 5-carboxyamino-1-(5-phospho-D-ribosyl)imidazole <-> 5-amino-1-(5-phospho-D-ribosyl)imidazole-4-carboxylic acid | cytosol | - | BS101_15175 | -
Rckl314: aspartate ammonia-lyase (aspA) | L-aspartic acid -> fumaric acid + ammonia | cytosol | - | BS101_09490 or BS101_13035 | -
Rckl315: asparagine synthase (glutamine-hydrolysing, asnB) | ATP + L-aspartic acid + ammonia -> AMP + diphosphate(4-) + L-asparagine + hydrogen | cytosol | - | BS101_06480 or BS101_12750 | -
Rckl469: 3-Cyanoalanine hydratase | L-asparagine -> L-3-cyanoalanine + H2O | cytosol | - | BS101_11035 | -
Rckl468: cyanoalanine nitrilase | L-3-cyanoalanine + 2 H2O -> L-aspartic acid + ammonia | cytosol | - | BS101_11035 | -
Rckl334: aspartate kinase (lysC) | ATP + L-aspartic acid -> ADP + 4-phospho-L-aspartate | cytosol | - | BS101_04210 or BS101_08585 | -
Rckl325: threonine dehydratase ( ilvA, tdcB) | L-threonine -> 2-oxobutanoic acid + ammonia | cytosol | - | BS101_02805 | -
Rckl336: threonine synthase ( thrC) | O-phospho-L-homoserine + H2O -> L-threonine + phosphate(3-) | cytosol | - | BS101_04660 or BS101_19075 | -
Rckl341: L-threonine aldolase | L-threonine -> glycine + acetaldehyde | cytosol | - | BS101_15410 | -
Rckl623: ATP:L-threonine O-phosphotransferase | L-threonine + ATP -> L-Threonine O-3-phosphate + ADP + hydrogen | cytosol | - | BS101_04785 | -
Rckl378: 3-isopropylmalate/(R)-2-methylmalate dehydratase (leuC and leuD) | (2S)-2-isopropylmalate(2-) <-> H2O + 2-Isopropylmaleate | cytosol | - | BS101_11555 and BS101_11560 | -
Rckl379: 3-isopropylmalate dehydratase | H2O + 2-Isopropylmaleate <-> (2R,3S)-3-isopropylmalate(2-) | cytosol | - | BS101_11555 and BS101_11560 | -
Rckl480: cystathionine beta-lyase | L-selenocystathionine + H2O -> selenohomocysteine + ammonia + pyruvic acid + hydrogen | cytosol | - | BS101_06360 or BS101_06510 | -
Rckl539: nicotinamidase | H2O + nicotinamide -> ammonia + nicotinic acid | cytosol | - | - | -
Rckl544: pantothenate kinase | ATP + (R)-pantothenate -> ADP + (R)-4'-phosphopantothenic acid + hydrogen | cytosol | - | BS101_01485 | -
Rckl627: alpha-ribazole 5-phosphate phosphatase|cobC2, cobC, phpB; alpha-ribazole phosphatase | alpha-ribazole 5'-phosphate + H2O -> alpha-Ribazole + phosphate(3-) | cytosol | - | BS101_04875 | -